Pathway: Fluorobenzoate degradation - Bordetella genomosp. 13
KEGG pathway bgm00364
Organism: Bordetella genomosp. 13 (Prokaryotes > Bacteria > Betaproteobacteria > Bordetella)
Genes are placed on KEGG's reference pathway by orthology. The organism may not use every step.
Only part of this genome's gene assignments is listed here.
Class: Metabolism > Xenobiotics biodegradation and metabolism

Reactions:
* 5-Fluoromuconolactone => 2-Maleylacetate. 5-Fluoromuconolactone + H2O <=> 2-Maleylacetate + Hydrofluoric acid (R08120, EC 3.1.1.45). Catalysed by carboxymethylenebutenolidase: CAL15_10410.
* 3-Fluoro-cis,cis-muconate <=> 4-Fluoromuconolactone (R08116, EC 5.5.1.1). Catalysed by muconate cycloisomerase: CAL15_16890.
* 4-Fluoromuconolactone => 2-Maleylacetate. 4-Fluoromuconolactone + H2O <=> 2-Maleylacetate + Hydrofluoric acid (R08121, EC 3.1.1.45). Catalysed by carboxymethylenebutenolidase: CAL15_10410.
